A KEGG organism pathway
Organism: Candidatus Carsonella ruddii CS (Prokaryotes > Bacteria > other Gammaproteobacteria > Carsonella)
The steps and any description are KEGG's general ones. This genome's genes are matched to them by orthology.

[Reactions]
- Succinate => Succinyl-CoA. ATP + Succinate + CoA <=> ADP + Orthophosphate + Succinyl-CoA (R00405, EC 6.2.1.5). Catalysed by succinyl-CoA synthetase alpha subunit: sucD (A33Y_0128); succinyl-CoA synthetase beta subunit: sucC (A33Y_0129).
- 5,10-Methylenetetrahydrofolate => 5-Methyltetrahydrofolate. 5-Methyltetrahydrofolate + NAD+ <=> 5,10-Methylenetetrahydrofolate + NADH + H+ (R07168, EC 1.5.1.54). Catalysed by methylenetetrahydrofolate reductase (NADH): metF (A33Y_014).

This pathway is Carbon fixation pathways in prokaryotes - Candidatus Carsonella ruddii CS.
KEGG pathway crc00720
Class: Metabolism > Energy metabolism
